Path2Models BMID000000140855: Arachidonic acid metabolism
Organism: Capnocytophaga canimorsus (strain 5)
3 reactions and 2 genes.
The model assigns no subsystems; reactions are grouped by the KEGG pathway of their KEGG reaction, so a group may be only a fragment of its pathway. Arrows are two-way because the pipeline did not curate directions.

reaction | equation | compartment | EC | gene rule | PMID
Glutathione: 15-HPETE oxidoreductase | 15(S)-HPETE(1-) + 2 glutathione <=> glutathione disulfide(2-) + H2O + 15(S)-HETE(1-) | intracellular | 1.11.1.9 | Ccan_15710 | -
Glutathione: 5-HPETE oxidoreductase | 2 glutathione + 5(S)-HPTE <=> glutathione disulfide(2-) + H2O + 5-hydroxy-6E,8Z,11Z,14Z-icosatetraenoate | intracellular | 1.11.1.9 | Ccan_15710 | -
Phosphatidylcholine 2-acylhydrolase | arachidonate + 1-acylglycerophosphocholine <=> a 1,2-diacyl-sn-glycero-3-phosphocholine + H2O | intracellular | 3.1.1.4 | Ccan_17890 | -

Genes: Ccan_15710, Ccan_17890